Transport, extracellular in Bacillus subtilis subsp. subtilis str. 168
Subsystem of iBsu1147 (felipeg210303/GEMcompare), a genome-scale metabolic model of Bacillus subtilis subsp. subtilis str. 168. It holds 49 reactions and 59 genes.
The model file names no subsystems; reactions are grouped by the subsystem or pathway that their identifiers have in BiGG, VMH, KEGG or MetaCyc, so a group may be only a fragment of its pathway.

1. Citrate transporter;L-Malate Citrate symporter (TC 2.A.24.2.4)(BSU38770) (CITt2r)
   Citrate [cytosol] + H+ [cytosol] → Citrate, extracellular [extracellular space] + H+, extracellular [extracellular space]
   Genes: yraO or cimH

2. Nucleoside permease NupC;Nucleoside permease nupC(BSU39020) (URIt2)
   H+, extracellular [extracellular space] + Uridine, extracellular [extracellular space] ⇌ H+ [cytosol] + Uridine [cytosol]
   Genes: yutK or nupG or nupC

3. Xanthine/uracil/thiamine/ascorbate permease family protein;xanthine permease(BSU22060);Xanthine permease(BSU32430);Xanthine permease(BSU32440);Xanthine permease(BSU37940) (HXANt2r)
   H+, extracellular [extracellular space] + Hypoxanthine, extracellular [extracellular space] ⇌ H+ [cytosol] + Hypoxanthine [cytosol]
   Genes: pbuO or pbuG or (pucJ and pucK) or pbuX or ywdJ

4. Cytosine/purine/uracil/thiamine/allantoin permease family protein;Purine-cytosine permease(BSU38710) (GUAt2r)
   Guanine, extracellular [extracellular space] + H+, extracellular [extracellular space] ⇌ Guanine [cytosol] + H+ [cytosol]
   Genes: yxlA or pucI

5. Cytosine/purine/uracil/thiamine/allantoin permease family protein;Purine-cytosine permease(BSU38710) (GSNt2)
   Guanosine, extracellular [extracellular space] + H+, extracellular [extracellular space] ⇌ Guanosine [cytosol] + H+ [cytosol]
   Genes: yxlA or pucI

6. Nucleoside permease NupC;Nucleoside permease nupC(BSU39020) (DCYTt2)
   Deoxycytidine, extracellular [extracellular space] + H+, extracellular [extracellular space] ⇌ Deoxycytidine [cytosol] + H+ [cytosol]
   Genes: nupC or nupG or yutK

7. Na(+) H(+) antiporter subunit E (TC 2.A.63.1.2);Na(+) H(+) antiporter subunit A (TC 2.A.63.1.2)(BSU31600);Na(+) H(+) antiporter subunit B (TC 2.A.63.1.2)(BSU31610);Na(+) H(+) antiporter subunit C (TC 2.A.63.1.2)(BSU31620);Na(+) H(+) antiporter subunit D (TC 2.A.63.1.2)(BSU31630);Na(+) H(+) antiporter subunit F (TC 2.A.63.1.2)(BSU31650);Na(+) H(+) antiporter subunit G (TC 2.A.63.1.2)(BSU31660) (NAt3_1)
   H+ [cytosol] + Sodium, extracellular [extracellular space] ⇌ H+, extracellular [extracellular space] + Sodium [cytosol]
   Genes: mrpA and mrpB and mrpC and mrpD and mrpE and mrpF and mrpG

8. Arginine/ornithine antiporter ArcD;Arginine permease RocE(BSU37760);Arginine permease RocE(BSU40330) (ARGt2r)
   L-Arginine, extracellular [extracellular space] + H+, extracellular [extracellular space] → L-Arginine [cytosol] + H+ [cytosol]
   Genes: lysP or rocC or rocE

9. Putative symporter yjcG (PNTOt2)
   H+, extracellular [extracellular space] + Pantothenate, extracellular [extracellular space] ⇌ H+ [cytosol] + Pantothenate [cytosol]
   Genes: vbfA

10. Cytosine/purine/uracil/thiamine/allantoin permease family protein;Purine-cytosine permease(BSU38710) (DADNt2)
   Deoxyadenosine, extracellular [extracellular space] + H+, extracellular [extracellular space] ⇌ Deoxyadenosine [cytosol] + H+ [cytosol]
   Genes: yxlA or pucI

11. Pyruvate transport in via proton symport (PYRt2)
   H+, extracellular [extracellular space] + Pyruvate, extracellular [extracellular space] ⇌ H+ [cytosol] + Pyruvate [cytosol]

12. L-lactate permease (GLYCLTt2r)
   Glycolate, extracellular [extracellular space] + H+, extracellular [extracellular space] ⇌ Glycolate [cytosol] + H+ [cytosol]
   Genes: lutP or lctP

13. Acetoacetate transport via proton symport (ACACt2)
   Acetoacetate, extracellular [extracellular space] + H+, extracellular [extracellular space] ⇌ Acetoacetate [cytosol] + H+ [cytosol]

14. N-acetylneuraminate proton symport (ACNAMt2)
   N-Acetylneuraminate, extracellular [extracellular space] + H+, extracellular [extracellular space] ⇌ N-Acetylneuraminate [cytosol] + H+ [cytosol]

15. Acetate reversible transport via proton symport (ACt2r)
   Acetate, extracellular [extracellular space] + H+, extracellular [extracellular space] ⇌ Acetate [cytosol] + H+ [cytosol]

16. Adenine transport in via proton symport (ADEt2)
   Adenine, extracellular [extracellular space] + H+, extracellular [extracellular space] ⇌ Adenine [cytosol] + H+ [cytosol]

17. 2-oxoglutarate/malate translocator;Putative transporter yoaB(BSU18540);alpha-ketoglutarate permease(BSU27760) (AKGt2r)
   2-Oxoglutarate, extracellular [extracellular space] + H+, extracellular [extracellular space] ⇌ 2-Oxoglutarate [cytosol] + H+ [cytosol]
   Genes: yoaB or maeS or csbX

18. gamma-aminobutyrate (GABA) permease (ABUTt2r)
   4-Aminobutanoate, extracellular [extracellular space] + H+, extracellular [extracellular space] ⇌ 4-Aminobutanoate [cytosol] + H+ [cytosol]
   Genes: gabP

19. glucose uptake protein;Glucose/mannose:H+ symporter GlcP(BSU10520) (GLCt2)
   D-Glucose, extracellular [extracellular space] + H+, extracellular [extracellular space] ⇌ D-Glucose [cytosol] + H+ [cytosol]
   Genes: glcP or glcU

20. D-serine/D-alanine/glycine transporter (GLYt2r)
   Glycine, extracellular [extracellular space] + H+, extracellular [extracellular space] ⇌ Glycine [cytosol] + H+ [cytosol]
   Genes: ydgF or aapA

21. Na(+)-linked D-alanine glycine permease (GLYt4)
   Glycine [cytosol] + Sodium [cytosol] → Glycine, extracellular [extracellular space] + Sodium, extracellular [extracellular space]
   Genes: yflA

22. potassium uptake;Potassium uptake protein, integral membrane component, KtrD(BSU13500);Trk system potassium uptake protein trkA(BSU14510);Potassium uptake protein, integral membrane component, KtrA(BSU31090);Potassium uptake protein, integral membrane component, KtrB(BSU31100) (Kt2r)
   H+, extracellular [extracellular space] + Potassium, extracellular [extracellular space] → H+ [cytosol] + Potassium [cytosol]
   Genes: (ktrD and ktrC) or (ktrA and ktrB)

23. L-lactate permease (L_LACt2r)
   H+, extracellular [extracellular space] + (S)-Lactate, extracellular [extracellular space] ⇌ H+ [cytosol] + (S)-Lactate [cytosol]
   Genes: lctP or lutP

24. Glucose/mannose:H+ symporter GlcP (MANt2)
   H+, extracellular [extracellular space] + D-Mannose, extracellular [extracellular space] ⇌ H+ [cytosol] + D-Mannose [cytosol]
   Genes: glcP

25. Melibiose carrier protein, Na+/melibiose symporter (MELIBt2)
   H+, extracellular [extracellular space] + Melibiose, extracellular [extracellular space] ⇌ H+ [cytosol] + Melibiose [cytosol]
   Genes: exuM

26. Arginine/ornithine antiporter ArcD (ORNt2r)
   H+, extracellular [extracellular space] + L-Ornithine, extracellular [extracellular space] → H+ [cytosol] + L-Ornithine [cytosol]
   Genes: lysP

27. TRAP-type C4-dicarboxylate transport system, periplasmic component;C4-dicarboxylate transport protein(BSU04470) (SUCCt2r)
   H+, extracellular [extracellular space] + Succinate, extracellular [extracellular space] ⇌ H+ [cytosol] + Succinate [cytosol]
   Genes: dctB and dctP

28. Cytosine/purine/uracil/thiamine/allantoin permease family protein;Purine-cytosine permease(BSU38710) (XTSNt2)
   H+, extracellular [extracellular space] + Xanthosine, extracellular [extracellular space] ⇌ H+ [cytosol] + Xanthosine [cytosol]
   Genes: yxlA or pucI

29. L-fucose transport via proton symport (FUCt)
   6-Deoxy-L-galactose, extracellular [extracellular space] + H+, extracellular [extracellular space] ⇌ 6-Deoxy-L-galactose [cytosol] + H+ [cytosol]

30. Xanthine/uracil/thiamine/ascorbate permease family protein;Cytosine/purine/uracil/thiamine/allantoin permease family protein(BSU36470) (THMt2)
   H+, extracellular [extracellular space] + Thiamin, extracellular [extracellular space] → H+ [cytosol] + Thiamin [cytosol]
   Genes: pucI or pbuG or pbuO

31. sodium/alanine symporter family protein (ALAt4)
   L-Alanine [cytosol] + Sodium [cytosol] → L-Alanine, extracellular [extracellular space] + Sodium, extracellular [extracellular space]
   Genes: alaP

32. Sodium/glutamine symporter glnT (GLNt4)
   L-Glutamine [cytosol] + Sodium [cytosol] → L-Glutamine, extracellular [extracellular space] + Sodium, extracellular [extracellular space]
   Genes: glnT

33. Proline/sodium symporter PutP (TC 2.A.21.2.1)|Propionate/sodium symporter;Sodium/proline symporter(BSU06660) (PROt4)
   Sodium [cytosol] + L-Proline [cytosol] → Sodium, extracellular [extracellular space] + L-Proline, extracellular [extracellular space]
   Genes: opuE or putP

34. Nicotinic acid transport (NACt)
   Nicotinate, extracellular [extracellular space] ⇌ Nicotinate [cytosol]

35. Probable low-affinity inorganic phosphate transporter (PIt2r)
   H+ [cytosol] + Orthophosphate [cytosol] → H+, extracellular [extracellular space] + Orthophosphate, extracellular [extracellular space]
   Genes: pitB

36. H2O transport via diffusion (H2Ot)
   H2O [cytosol] → H2O, extracellular [extracellular space]

37. Ammonium transporter (NH4t)
   NH3, extracellular [extracellular space] ⇌ NH3 [cytosol]
   Genes: amtB

38. CO2 transporter via diffusion (CO2t)
   CO2, extracellular [extracellular space] ⇌ CO2 [cytosol]

39. O2 transport  diffusion (O2t)
   Oxygen, extracellular [extracellular space] ⇌ Oxygen [cytosol]

40. L arabinitol transport via passive diffusion (ABTt)
   L-Arabitol, extracellular [extracellular space] ⇌ L-Arabitol [cytosol]

41. D arabinose reversible transport (ARAB_Dt)
   D-Arabinose, extracellular [extracellular space] ⇌ D-Arabinose [cytosol]

42. Arsenic efflux pump protein;Arsenical-resistance protein ACR3(BSU25790);Arsenical pump membrane protein(BSU36030) (ASO3t)
   Arsenite [cytosol] ⇌ Arsenite, extracellular [extracellular space]
   Genes: arsB or ywrK or arsF

43. Ribose ABC transport system, ATP-binding protein RbsA (TC 3.A.1.2.1);Ribose ABC transport system, high affinity permease RbsD (TC 3.A.1.2.1)(BSU35930);Ribose ABC transport system, permease protein RbsC (TC 3.A.1.2.1)(BSU35950);Ribose ABC transport system, periplasmic ribose-binding protein RbsB (TC 3.A.1.2.1)(BSU35960) (DRIBabc)
   ATP [cytosol] + Deoxyribose, extracellular [extracellular space] + H2O [cytosol] → ADP [cytosol] + Deoxyribose [cytosol] + H+ [cytosol] + Orthophosphate [cytosol]
   Genes: rbsD and rbsA and rbsC and rbsB

44. D glucosamine 6 phosphate reversible uniport (GAM6Pt)
   D-Glucosamine 6-phosphate, extracellular [extracellular space] ⇌ D-Glucosamine 6-phosphate [cytosol]

45. Glycerol uptake facilitator protein (GLYCt)
   Glycerol [cytosol] ⇌ Glycerol, extracellular [extracellular space]
   Genes: glpF

46. L sorbose reversible transport (SRB_Lt)
   L-Sorbose, extracellular [extracellular space] ⇌ L-Sorbose [cytosol]

47. Urea transport via facilitate diffusion (UREAt)
   Urea, extracellular [extracellular space] ⇌ Urea [cytosol]

48. Glucitol/sorbitol-specific transport protein gutA (SBT_Lt)
   L-Glucitol, extracellular [extracellular space] ⇌ L-Glucitol [cytosol]
   Genes: gutP

49. Copper-translocating P-type ATPase (EC 3.6.3.4)|Lead, cadmium, zinc and mercury transporting ATPase (EC 3.6.3.3) (EC 3.6.3.5) (HG2abc)
   ATP [cytosol] + H2O [cytosol] + Hg2+ [cytosol] → ADP [cytosol] + H+ [cytosol] + Hg2+, extracellular [extracellular space] + Orthophosphate [cytosol]
   Genes: cadA or pfeT